One subsystem of Lactobacillus backii strain TMW 1.1991 (Tjmoutinho/Lactobacillus), a genome-scale metabolic model of Loigolactobacillus backii: 8 reactions and 7 genes.
The model file names no subsystems; reactions are grouped by the subsystem or pathway that their identifiers have in BiGG, VMH, KEGG or MetaCyc, so a group may be only a fragment of its pathway.

reaction | equation | compartment | EC | gene rule | PMID
D-sorbitol-6-phosphate:NAD 2-oxidoreductase | NAD + Sorbitol 6-phosphate ⇌ NADH + H+ + D-fructose-6-phosphate | cytosol | 1.1.1.140 | 375175_._21_._peg_._1984 or 375175_._21_._peg_._1984 | -
ATP:6-deoxy-L-galactose 1-phosphotransferase | ATP + L-Fucose ⇌ ADP + H+ + L-Fucose 1-phosphate | cytosol | 2.7.1.52 | 375175_._21_._peg_._1041 | -
ATP:D-fructose 1-phosphotransferase | ATP + D-Fructose ⇌ ADP + H+ + D-fructose-1-phosphate | cytosol | 2.7.1.3 | 375175_._21_._peg_._1520 | -
ATP:D-fructose-1-phosphate 6-phosphotransferase | ATP + D-fructose-1-phosphate ⇌ ADP + H+ + D-fructose-1,6-bisphosphate | cytosol | 2.7.1.56 | 375175_._21_._peg_._1041 | -
D-Fructose 1-phosphate D-glyceraldehyde-3-phosphate-lyase | D-fructose-1-phosphate ⇌ Glycerone-phosphate + D-Glyceraldehyde | cytosol | 4.1.2.13 | 375175_._21_._peg_._1208 | -
L-Rhamnulose-1-phosphate lactaldehyde-lyase | L-Rhamnulose 1-phosphate ⇌ Glycerone-phosphate + L-Lactaldehyde | cytosol | 4.1.2.19 | 375175_._21_._peg_._1607 | -
ATP:D-glyceraldehyde 3-phosphotransferase | ATP + D-Glyceraldehyde ⇌ ADP + H+ + Glyceraldehyde3-phosphate | cytosol | 2.7.1.28 | 375175_._21_._peg_._2240 | -
D-Mannose 6-phosphate 1,6-phosphomutase | D-mannose-6-phosphate ⇌ D-Mannose1-phosphate | cytosol | 5.4.2.8 | 375175_._21_._peg_._1298 | -

Genes: 375175_._21_._peg_._2240, 375175_._21_._peg_._1041, 375175_._21_._peg_._1984, 375175_._21_._peg_._1520, 375175_._21_._peg_._1208, 375175_._21_._peg_._1607, 375175_._21_._peg_._1298

Subsystem: Fructose and mannose metabolism